# Cardiolipin Biosynthesis CL(10:0/10:0/i-14:0/i-19:0) (SMP0175746, PW177438)

Organism: Homo sapiens
Category: Metabolic

## Reactions among these elements
1. Dihydroxyacetone phosphate + NADH => Glycerol 3-phosphate + NAD; catalyst: Glycerol-3-phosphate dehydrogenase [NAD(+)], cytoplasmic (GPD1)
2. Decanoyl-CoA + Glycerol 3-phosphate => Coenzyme A + LysoPA(10:0/0:0); catalyst: Glycerol-3-phosphate acyltransferase (GPAM), glycerol-3-phosphate acyltransferase
3. LysoPA(10:0/0:0) + Decanoyl-CoA => Coenzyme A + PA(10:0/10:0); catalyst: 1-Acyl-sn-glycerol-3-phosphate acyltransferase epsilon

## Proteins
Glycerol-3-phosphate dehydrogenase [NAD(+)], cytoplasmic (GPD1, P21695); 1-Acyl-sn-glycerol-3-phosphate acyltransferase epsilon (AGPAT5, Q9NUQ2); Phosphatidate cytidylyltransferase 2 (CDS2, O95674); CDP-diacylglycerol--glycerol-3-phosphate 3-phosphatidyltransferase, mitochondrial (PGS1, Q32NB8); Phosphatidylglycerophosphatase and protein-tyrosine phosphatase 1 (PTPMT1, Q8WUK0); Cardiolipin synthase (CRLS1, Q9UJA2); Glycerol-3-phosphate acyltransferase

## Genes in the diagram
GPAM

## Metabolites
CDP-DG(10:0/10:0); CDP-DG(i-14:0/i-19:0); Coenzyme A; Cytidine monophosphate; Cytidine triphosphate; Decanoyl-CoA; Dihydroxyacetone phosphate; Glycerol 3-phosphate; Hydrogen Ion; LysoPA(10:0/0:0); NAD; NADH; PA(10:0/10:0); PG(16:0/16:0); PGP(10:0/10:0); Phosphate; Pyrophosphate; Water

## Description
Cardiolipin (CL) is an important component of the inner mitochondrial membrane where it constitutes about 20% of the total lipid composition. It is essential for the optimal function of numerous enzymes that are involved in mitochondrial energy metabolism (Wikipedia). Cardiolipin biosynthesis occurs mainly in the mitochondria, but there also exists an alternative synthesis route for CDP-diacylglycerol that takes place in the endoplasmic reticulum. This second route may supplement this pathway. All membrane-localized enzymes are coloured dark green in the image. First, dihydroxyacetone phosphate (or glycerone phosphate) from glycolysis is used by the cytosolic enzyme glycerol-3-phosphate dehydrogenase [NAD(+)] to synthesize sn-glycerol 3-phosphate. Second, the mitochondrial outer membrane enzyme glycerol-3-phosphate acyltransferase esterifies an acyl-group to the sn-1 position of sn-glycerol 3-phosphate to form 1-acyl-sn-glycerol 3-phosphate (lysophosphatidic acid or LPA). Third, the enzyme 1-acyl-sn-glycerol-3-phosphate acyltransferase converts LPA into phosphatidic acid (PA or 1,2-diacyl-sn-glycerol 3-phosphate) by esterifying an acyl-group to the sn-2 position of the glycerol backbone. PA is then transferred to the inner mitochondrial membrane to continue cardiolipin synthesis. Fourth, magnesium-dependent phosphatidate cytidylyltransferase catalyzes the conversion of PA into CDP-diacylglycerol. Fifth, CDP-diacylglycerol--glycerol-3-phosphate 3-phosphatidyltransferase synthesizes phosphatidylglycerophosphate (PGP). Sixth, phosphatidylglycerophosphatase and protein-tyrosine phosphatase dephosphorylates PGP to form phosphatidylglycerol (PG). Last, cardiolipin synthase catalyzes the synthesis of cardiolipin by transferring a phosphatidyl group from a second CDP-diacylglycerol to PG. It requires a divalent metal cation cofactor.

## References
PMID 16678169, PMID 21173190, PMID 22409430, PMID 18238778, PMID 16460752, PMID 24549054, PMID 7772607, PMID 14702039, PMID 17974005